Path2Models BMID000000141790: Arginine and proline metabolism
Organism: Halomicrobium mukohataei (strain ATCC 700874 / DSM 12286 / JCM 9738 / NCIMB 13541)
43 reactions and 60 genes.
The model assigns no subsystems; reactions are grouped by the KEGG pathway of their KEGG reaction, so a group may be only a fragment of its pathway. Arrows are two-way because the pipeline did not curate directions.

1. 2-(Nomega-L-arginino)succinate arginine-lyase (fumarate-forming) (MNXR782_i), EC 4.3.2.1
   L-argininium(1+) + fumarate(2-) <-> (N(omega)-L-arginino)succinate(1-)  (intracellular)
   Genes: argH or MetaCyc_GCKD_788_MONOMER

2. L-Citrulline:L-aspartate ligase (AMP-forming) (MNXR783_i), EC 6.3.4.5
   H(+) + diphosphate(3-) + AMP + (N(omega)-L-arginino)succinate(1-) <-> L-citrulline zwitterion + ATP + L-aspartate(1-)  (intracellular)
   Genes: HMUK_RS03675 or MetaCyc_GCKD_787_MONOMER

3. Carbamoyl-phosphate:L-ornithine carbamoyltransferase (MNXR3940_i), EC 2.1.3.3
   H(+) + L-citrulline zwitterion + phosphate <-> L-ornithinium(1+) + carbamoyl phosphate(2-)  (intracellular)
   Genes: argF or MetaCyc_GCKD_795_MONOMER

4. L-Arginine amidinohydrolase (MNXR780_i), EC 3.5.3.1
   H2O + L-argininium(1+) <-> L-ornithinium(1+) + urea  (intracellular)
   Genes: rocF or MetaCyc_GCKD_1630_MONOMER or MetaCyc_GCKD_2788_MONOMER

5. N2-Acetyl-L-ornithine amidohydrolase (MNXR437_i), EC 3.5.1.14, 3.5.1.16
   H2O + N(2)-acetyl-L-ornithine zwitterion <-> L-ornithinium(1+) + acetate  (intracellular)
   Genes: HMUK_RS01320 or HMUK_RS15330

6. L-ornithine ammonia-lyase (cyclizing; L-proline-forming) (MNXR3985_i), EC 4.3.1.12
   L-ornithinium(1+) <-> L-proline + NH4(+)  (intracellular)
   Genes: HMUK_RS04640 or HMUK_RS13500 or MetaCyc_GCKD_999_MONOMER or MetaCyc_GCKD_2842_MONOMER

7. L-glutamate:NAD+ oxidoreductase (deaminating) (MNXR32818_i), EC 1.4.1.2, 1.4.1.3, 1.4.1.4
   H2O + NAD(+) + L-glutamate <-> H(+) + NADH(2-) + NH4(+) + 2-oxoglutarate  (intracellular)
   Genes: HMUK_RS15090 or HMUK_RS15185 or gdhB or HMUK_RS09150 or HMUK_RS13665 or gltB or MetaCyc_GCKD_3171_MONOMER

8. L-Glutamate:NADP+ oxidoreductase (deaminating) (MNXR33333_i), EC 1.4.1.13, 1.4.1.2, 1.4.1.3, 1.4.1.4
   H2O + NADP(+) + L-glutamate <-> H(+) + NH4(+) + 2-oxoglutarate + NADPH  (intracellular)
   Genes: HMUK_RS15090 or HMUK_RS15185 or gdhB or HMUK_RS09150 or HMUK_RS13665 or gltB

9. N2-Acetyl-L-ornithine:2-oxoglutarate aminotransferase (MNXR30610_i), EC 2.6.1.11
   2-oxoglutarate + N(2)-acetyl-L-ornithine zwitterion <-> 2-acetamido-5-oxopentanoate + L-glutamate  (intracellular)
   Genes: HMUK_RS03705

10. N-acetyl-L-glutamate-5-semialdehyde:NADP+ 5-oxidoreductase (phosphrylating) (MNXR571_i), EC 1.2.1.38
   H(+) + N-acetyl-L-gamma-glutamyl phosphate(3-) + NADPH <-> 2-acetamido-5-oxopentanoate + NADP(+) + phosphate  (intracellular)
   Genes: argC or MetaCyc_GCKD_791_MONOMER

11. L-Proline:NADP+ 5-oxidoreductase (MNXR55820_i), EC 1.5.1.2
   2 H(+) + (S)-1-pyrroline-5-carboxylate + NADPH <-> L-proline + NADP(+)  (intracellular)
   Genes: proC or HMUK_RS05285 or MetaCyc_GCKD_3452_MONOMER

12. trans-4-Hydroxy-L-proline:NADP+ 5-oxidoreductase (MNXR3012_i), EC 1.5.1.12, 1.5.1.2
   H(+) + H(+) + NADPH + 1-pyrroline-3-hydroxy-5-carboxylate <-> NADP(+) + trans-4-hydroxy-L-proline zwitterion  (intracellular)
   Genes: proC

13. trans-4-Hydroxy-L-proline:NAD+ 5-oxidoreductase (MNXR3011_i), EC 1.5.1.12, 1.5.1.2
   H(+) + H(+) + NADH(2-) + 1-pyrroline-3-hydroxy-5-carboxylate <-> NAD(+) + trans-4-hydroxy-L-proline zwitterion  (intracellular)
   Genes: proC

14. trans-4-Hydroxy-L-proline:(acceptor) oxidoreductase (MNXR59472_i), EC 1.5.-.-, 1.5.1.12, 1.5.99.8
   H(+) + FADH2 + 1-pyrroline-3-hydroxy-5-carboxylate <-> trans-4-hydroxy-L-proline zwitterion + FAD  (intracellular)
   Genes: proC

15. L-Proline:NAD+ 5-oxidoreductase (MNXR4062_i), EC 1.5.1.2, 1.5.99.8
   H(+) + H(+) + NADH(2-) + (S)-1-pyrroline-5-carboxylate <-> L-proline + NAD(+)  (intracellular)
   Genes: proC or HMUK_RS05285

16. L-erythro-4-Hydroxyglutamate:NAD+ oxidoreductase (MNXR54919_i), EC 1.5.1.12, 1.5.99.8
   H2O + L-4-hydroxyglutamate semialdehyde + NAD(+) <-> 2 H(+) + NADH(2-) + 4-hydroxy-L-glutamate(1-)  (intracellular)
   Genes: HMUK_RS05285

17. L-erythro-4-hydroxyglutamate:2-oxoglutarate aminotransferase (MNXR59766_i), EC 2.6.1.1, 2.6.1.23
   2-oxoglutarate + 4-hydroxy-L-glutamate(1-) <-> L-glutamate + D-4-hydroxy-2-oxoglutarate  (intracellular)
   Genes: HMUK_RS09150 or HMUK_RS13665

18. D-4-Hydroxy-2-oxoglutarate glyoxylate-lyase (MNXR56317_i), EC 4.1.1.3, 4.1.2.14, 4.1.3.16
   pyruvate + glyoxylate <-> D-4-hydroxy-2-oxoglutarate  (intracellular)
   Genes: HMUK_RS05830

19. D-Aspartate:2-oxoglutarate aminotransferase (MNXR59767_i), EC 2.6.1.21
   4-hydroxy-L-glutamate(1-) + oxaloacetate <-> D-4-hydroxy-2-oxoglutarate + D-aspartate(1-)  (intracellular)
   Genes: HMUK_RS09150 or HMUK_RS13665

20. L-Glutamate:ammonia ligase (ADP-forming) (MNXR32767_i), EC 6.3.1.2
   H(+) + L-glutamine zwitterion + ADP + phosphate <-> NH4(+) + ATP + L-glutamate  (intracellular)
   Genes: glnA or MetaCyc_GCKD_727_MONOMER

21. ATP:L-glutamate 5-phosphotransferase (MNXR32778_i), EC 2.7.2.11
   ATP + L-glutamate <-> L-gamma-glutamyl phosphate(2-) + ADP  (intracellular)
   Genes: proB or MetaCyc_GCKD_2657_MONOMER or MetaCyc_GCKD_3453_MONOMER

22. L-glutamate-5-semialdehyde:NADP+ 5-oxidoreductase (phosphorylating) (MNXR2454_i), EC 1.2.1.41
   H(+) + L-gamma-glutamyl phosphate(2-) + NADPH <-> L-glutamic 5-semialdehyde zwitterion + NADP(+) + phosphate  (intracellular)
   Genes: HMUK_RS16360 or MetaCyc_GCKD_3454_MONOMER

23. R03314 (MNXR2453_i)
   H(+) + H2O + (S)-1-pyrroline-5-carboxylate <-> L-glutamic 5-semialdehyde zwitterion  (intracellular)

24. 4-Aminobutyraldehyde:NAD+ oxidoreductase (MNXR14923_i), EC 1.2.1.3
   H2O + 4-ammoniobutanal + NADP(+) <-> 2 H(+) + 4-aminobutanoate + NADPH  (intracellular)
   Genes: HMUK_RS11295

25. 4-aminobutanal:NAD+ 1-oxidoreductase (MNXR337_i), EC 1.2.1.-, 1.2.1.19, 1.2.1.3
   H2O + 4-ammoniobutanal + NAD(+) <-> 2 H(+) + NADH(2-) + 4-aminobutanoate  (intracellular)
   Genes: HMUK_RS11295

26. N4-Acetylaminobutanal:NAD+ oxidoreductase (MNXR3689_i), EC 1.2.1.3
   2 H(+) + NADH(2-) + 4-acetamidobutanoate <-> 4-acetamidobutanal + H2O + NAD(+)  (intracellular)
   Genes: HMUK_RS11295 or MetaCyc_GCKD_2388_MONOMER

27. (S)-1-pyrroline-5-carboxylate:NAD+ oxidoreductase (MNXR32068_i), EC 1.5.1.-, 1.5.1.12
   2 H2O + (S)-1-pyrroline-5-carboxylate + NAD(+) <-> H(+) + NADH(2-) + L-glutamate  (intracellular)
   Genes: MetaCyc_GCKD_2388_MONOMER

28. L-Glutamine amidohydrolase (MNXR32746_i), EC 1.4.1.13, 1.4.7.1, 3.5.1.2, 3.5.1.38, 4.3.3.6, 6.3.5.4, 6.3.5.5
   H2O + L-glutamine zwitterion <-> NH4(+) + L-glutamate  (intracellular)
   Genes: glnA or MetaCyc_GCKD_1659_MONOMER or MetaCyc_GCKD_1676_MONOMER or MetaCyc_GCKD_2020_MONOMER or MetaCyc_GCKD_2625_MONOMER or MetaCyc_GCKD_1578_MONOMER or MetaCyc_GCKD_3192_MONOMER

29. N2-Acetyl-L-ornithine:L-glutamate N-acetyltransferase (MNXR33559_i), EC 2.3.1.35
   L-ornithinium(1+) + N-acetyl-L-glutamate(2-) <-> N(2)-acetyl-L-ornithine zwitterion + L-glutamate  (intracellular)
   Genes: HMUK_RS01320 or HMUK_RS15330

30. N-succinyl-L-glutamate amidohydrolase (MNXR32394_i), EC 3.5.1.96
   succinate(2-) + L-glutamate <-> N-(3-carboxylatopropanoyl)-L-glutamate(3-) + H2O  (intracellular)
   Genes: MetaCyc_GCKD_859_MONOMER or MetaCyc_GCKD_2115_MONOMER or MetaCyc_GCKD_2270_MONOMER

31. N-succinyl-L-glutamate 5-semialdehyde:NAD+ oxidoreductase (MNXR4831_i), EC 1.2.1.71
   2 H(+) + NADH(2-) + N-(3-carboxylatopropanoyl)-L-glutamate(3-) <-> N-succinyl-L-glutamic 5-semialdehyde(2-) + H2O + NAD(+)  (intracellular)
   Genes: MetaCyc_GCKD_2388_MONOMER

32. Carbon-dioxide:ammonia ligase (ADP-forming,carbamate-phosphorylating) (MNXR6370_i), EC 6.3.4.16
   3 H(+) + carbamoyl phosphate(2-) + 2 ADP + phosphate <-> CO(2) + NH4(+) + H2O + 2 ATP  (intracellular)
   Genes: MetaCyc_GCKD_1659_MONOMER

33. L-arginine carboxy-lyase (agmatine-forming) (MNXR778_i), EC 4.1.1.19
   H(+) + L-argininium(1+) <-> CO(2) + agmatinium(2+)  (intracellular)
   Genes: HMUK_RS06225 or MetaCyc_GCKD_1333_MONOMER

34. Agmatine amidinohydrolase (MNXR558_i), EC 3.5.3.11
   H2O + agmatinium(2+) <-> urea + putrescine  (intracellular)
   Genes: HMUK_RS07650 or MetaCyc_GCKD_1630_MONOMER

35. S-adenosylmethioninamine:putrescine 3-aminopropyltransferase (MNXR4892_i), EC 2.5.1.16
   H(+) + spermidine(3+) + 5'-S-methyl-5'-thioadenosine <-> putrescine + S-adenosylmethioninaminium  (intracellular)
   Genes: HMUK_RS11730

36. S-adenosylmethioninamine:spermidine 3-aminopropyltransferase (MNXR4895_i), EC 2.5.1.16, 2.5.1.22
   H(+) + 5'-S-methyl-5'-thioadenosine + spermine(4+) <-> spermidine(3+) + S-adenosylmethioninaminium  (intracellular)
   Genes: HMUK_RS11730 or MetaCyc_GCKD_2478_MONOMER

37. S-adenosyl-L-methionine carboxy-lyase [(5-deoxy-5-adenosyl)(3-aminopropyl)methylsulfonium-forming] (MNXR484_i), EC 4.1.1.50
   H(+) + S-adenosyl-L-methionine <-> CO(2) + S-adenosylmethioninaminium  (intracellular)

38. ATP:carbamate phosphotransferase (MNXR1064_i), EC 2.7.2.2
   2 H(+) + carbamoyl phosphate(2-) + ADP <-> CO(2) + NH4(+) + ATP  (intracellular)

39. L-proline:(acceptor) oxidoreductase (MNXR56693_i), EC 1.5.99.8
   H(+) + AH2 + (S)-1-pyrroline-5-carboxylate <-> L-proline + an oxidized electron acceptor  (intracellular)
   Genes: HMUK_RS05285 or proC or MetaCyc_GCKD_1130_MONOMER

40. N-acetyl-L-citrulline amidohydrolase (MNXR8886_i), EC 3.5.1.16, 3.5.1.-
   H2O + N-acetyl-L-citrullinate <-> L-citrulline zwitterion + acetate  (intracellular)
   Genes: HMUK_RS01320 or HMUK_RS15330

41. ATP:N-acetyl-L-glutamate 5-phosphotransferase (MNXR382_i), EC 2.7.2.8
   ATP + N-acetyl-L-glutamate(2-) <-> N-acetyl-L-gamma-glutamyl phosphate(3-) + ADP  (intracellular)
   Genes: HMUK_RS03700 or MetaCyc_GCKD_792_MONOMER

42. N-Methylimidazolidine-2,4-dione amidohydrolase (ATP-hydrolysing) (MNXR6117_i), EC 3.5.2.14
   2 H(+) + N-carbamoylsarcosinate + ADP + phosphate <-> N-methylhydantoin + 2 H2O + ATP  (intracellular)
   Genes: HMUK_RS00190 or HMUK_RS00195

43. Creatinine amidohydrolase (MNXR6028_i), EC 3.5.2.10
   creatinine + H2O <-> creatine zwitterion  (intracellular)
   Genes: HMUK_RS02730 or MetaCyc_GCKD_590_MONOMER or MetaCyc_GCKD_965_MONOMER